Pathway: Microbial metabolism in diverse environments - Rhizobium etli bv. mimosae IE4771 (part 1 of 3)
KEGG pathway rei01120
Organism: Rhizobium etli bv. mimosae IE4771 (Prokaryotes > Bacteria > Alphaproteobacteria > Rhizobium)
The steps and any description are KEGG's general ones. This genome's genes are matched to them by orthology.
Class: Pathway map

Pentose phosphate pathway (Pentose phosphate cycle) (module M00004, complete in this genome):
1. beta-D-Glucose 6-phosphate <=> D-Glucono-1,5-lactone 6-phosphate. beta-D-Glucose 6-phosphate + NADP+ <=> D-Glucono-1,5-lactone 6-phosphate + NADPH + H+ (R02736, EC 1.1.1.363, 1.1.1.49). Catalysed by glucose-6-phosphate 1-dehydrogenase: zwf-1 (IE4771_CH00758), zwf-2 (IE4771_CH01256). Alternatively: beta-D-Glucose 6-phosphate + NAD+ <=> D-Glucono-1,5-lactone 6-phosphate + NADH + H+ (R10907, EC 1.1.1.363). Catalysed by glucose-6-phosphate 1-dehydrogenase: zwf-1, zwf-2.
2. D-Glucono-1,5-lactone 6-phosphate <=> 6-Phospho-D-gluconate. D-Glucono-1,5-lactone 6-phosphate + H2O <=> 6-Phospho-D-gluconate (R02035, EC 3.1.1.31). Catalysed by 6-phosphogluconolactonase: pgl (IE4771_CH00757).
3. 6-Phospho-D-gluconate <=> D-Ribulose 5-phosphate. 6-Phospho-D-gluconate + NADP+ <=> D-Ribulose 5-phosphate + CO2 + NADPH + H+ (R01528, EC 1.1.1.44). Catalysed by 6-phosphogluconate dehydrogenase: gnd (IE4771_CH02604), IE4771_CH03782. Alternatively: 6-Phospho-D-gluconate + NAD+ <=> D-Ribulose 5-phosphate + CO2 + NADH + H+ (R10221, EC 1.1.1.343). Catalysed by 6-phosphogluconate dehydrogenase: gnd, IE4771_CH03782.
4. D-Ribulose 5-phosphate <=> D-Xylulose 5-phosphate (R01529, EC 5.1.3.1). Catalysed by ribulose-phosphate 3-epimerase: rpe (IE4771_CH02411).
5. From the product of step 3: D-Ribulose 5-phosphate <=> D-Ribose 5-phosphate. D-Ribose 5-phosphate <=> D-Ribulose 5-phosphate (R01056, EC 5.3.1.6). Catalysed by ribose 5-phosphate isomerase A: rpiA (IE4771_CH02507).
6. D-Ribose 5-phosphate + D-Xylulose 5-phosphate <=> Sedoheptulose 7-phosphate + D-Glyceraldehyde 3-phosphate. Sedoheptulose 7-phosphate + D-Glyceraldehyde 3-phosphate <=> D-Ribose 5-phosphate + D-Xylulose 5-phosphate (R01641, EC 2.2.1.1). Catalysed by transketolase: IE4771_CH02529, IE4771_CH02530, cbbT-1 (IE4771_CH03790), cbbT-2 (IE4771_PA00085), IE4771_PC00327, IE4771_PC00328.
7. Sedoheptulose 7-phosphate + D-Glyceraldehyde 3-phosphate <=> D-Erythrose 4-phosphate + D-Fructose 6-phosphate (R08575, EC 2.2.1.2). Catalysed by transaldolase: tal (IE4771_CH03995).
8. D-Erythrose 4-phosphate + D-Xylulose 5-phosphate <=> D-Fructose 6-phosphate + D-Glyceraldehyde 3-phosphate. D-Fructose 6-phosphate + D-Glyceraldehyde 3-phosphate <=> D-Erythrose 4-phosphate + D-Xylulose 5-phosphate (R01067, EC 2.2.1.1). Catalysed by transketolase: IE4771_CH02529, IE4771_CH02530, cbbT-1, cbbT-2, IE4771_PC00327, IE4771_PC00328.
9. D-Fructose 6-phosphate <=> alpha-D-Glucose 6-phosphate. alpha-D-Glucose 6-phosphate <=> D-Fructose 6-phosphate (R13199, EC 5.3.1.9). Catalysed by glucose-6-phosphate isomerase: pgi (IE4771_CH00520).
10. alpha-D-Glucose 6-phosphate <=> beta-D-Glucose 6-phosphate (R02739, EC 5.3.1.9). Catalysed by glucose-6-phosphate isomerase: pgi.

Entner-Doudoroff pathway, glucose-6P => glyceraldehyde-3P + pyruvate (module M00008, complete in this genome):
1. beta-D-Glucose 6-phosphate <=> D-Glucono-1,5-lactone 6-phosphate. Reaction R02736 (zwf-1, zwf-2), as in step 1 of module M00004.
2. D-Glucono-1,5-lactone 6-phosphate <=> 6-Phospho-D-gluconate. Reaction R02035 (pgl), as in step 2 of module M00004.
3. 6-Phospho-D-gluconate <=> 2-Dehydro-3-deoxy-6-phospho-D-gluconate. 6-Phospho-D-gluconate <=> 2-Dehydro-3-deoxy-6-phospho-D-gluconate + H2O (R02036, EC 4.2.1.12). Catalysed by phosphogluconate dehydratase: edd (IE4771_CH00756).
4. 2-Dehydro-3-deoxy-6-phospho-D-gluconate <=> D-Glyceraldehyde 3-phosphate + Pyruvate (R05605, EC 4.1.2.14). Catalysed by 2-dehydro-3-deoxyphosphogluconate aldolase / (4S)-4-hydroxy-2-oxoglutarate aldolase: eda (IE4771_CH03960).

Ectoine degradation, ectoine => aspartate (module M00919, complete in this genome):
1. Ectoine <=> N(alpha)-Acetyl-L-2,4-diaminobutyrate. Ectoine + H2O <=> N(alpha)-Acetyl-L-2,4-diaminobutyrate (R09800, EC 3.5.4.44). Catalysed by ectoine hydrolase: IE4771_PB00253, eutD (IE4771_PD00200).
2. N(alpha)-Acetyl-L-2,4-diaminobutyrate <=> L-2,4-Diaminobutanoate. N(alpha)-Acetyl-L-2,4-diaminobutyrate + H2O <=> L-2,4-Diaminobutanoate + Acetate (R09801, EC 3.5.1.125). Catalysed by N2-acetyl-L-2,4-diaminobutanoate deacetylase: eutE (IE4771_PD00199).
3. L-2,4-Diaminobutanoate <=> L-Aspartate 4-semialdehyde. L-Glutamate + L-Aspartate 4-semialdehyde <=> 2-Oxoglutarate + L-2,4-Diaminobutanoate (R06977, EC 2.6.1.76). Catalysed by diaminobutyrate-2-oxoglutarate transaminase: ectB-1 (IE4771_PA00031), ectB-2 (IE4771_PB00122); L-2,4-diaminobutyrate transaminase: IE4771_PB00263, IE4771_PD00211.
4. L-Aspartate 4-semialdehyde <=> L-Aspartate. L-Aspartate 4-semialdehyde + NAD+ + H2O <=> L-Aspartate + NADH + H+ (R09805, EC 1.2.1.-). Catalysed by aspartate-semialdehyde dehydrogenase: IE4771_PD00210.

Assimilatory nitrate reduction, nitrate => ammonia (module M00531, complete in this genome):
1. Nitrate <=> Nitrite. Nitrite + Acceptor + H2O <=> Nitrate + Reduced acceptor (R00798, EC 1.7.99.-). Catalysed by assimilatory nitrate reductase catalytic subunit: nasA (IE4771_CH01866).
2. Nitrite <=> Ammonia. Ammonia + 3 NAD+ + 2 H2O <=> Nitrite + 3 NADH + 3 H+ (R00787, EC 1.7.1.4). Catalysed by nitrite reductase [NAD(P)H] small subunit: nirD (IE4771_CH01867); nitrite reductase [NAD(P)H] large subunit: nirB (IE4771_CH01868). Alternatively: Ammonia + 3 NADP+ + 2 H2O <=> Nitrite + 3 NADPH + 3 H+ (R00789, EC 1.7.1.4). Catalysed by nitrite reductase [NAD(P)H] small subunit: nirD; nitrite reductase [NAD(P)H] large subunit: nirB.

CAM (Crassulacean acid metabolism), dark (module M00168, complete in this genome):
1. Phosphoenolpyruvate + CO2 <=> Oxaloacetate. Orthophosphate + Oxaloacetate <=> H2O + Phosphoenolpyruvate + CO2 (R00345, EC 4.1.1.31). Catalysed by phosphoenolpyruvate carboxylase: ppc (IE4771_CH02339).
2. Oxaloacetate <=> (S)-Malate. (S)-Malate + NAD+ <=> Oxaloacetate + NADH + H+ (R00342, EC 1.1.1.37). Catalysed by malate dehydrogenase: mdh (IE4771_CH04217).

CAM (Crassulacean acid metabolism), light (module M00169, complete in this genome):
1. (S)-Malate <=> Pyruvate + CO2. (S)-Malate + NADP+ <=> Pyruvate + CO2 + NADPH + H+ (R00216, EC 1.1.1.40). Catalysed by malate dehydrogenase (oxaloacetate-decarboxylating)(NADP+): tme (IE4771_CH00427), IE4771_CH02486.
2. Pyruvate <=> Phosphoenolpyruvate. ATP + Pyruvate + Orthophosphate <=> AMP + Phosphoenolpyruvate + Diphosphate (R00206, EC 2.7.9.1). Catalysed by pyruvate, orthophosphate dikinase: ppdK (IE4771_CH01055).

Reductive pentose phosphate cycle (Calvin cycle) (module M00165, partly present):
1. CO2 + D-Ribulose 1,5-bisphosphate <=> 3-Phospho-D-glycerate. Reaction R00024. No gene is listed for this step.
2. 3-Phospho-D-glycerate <=> 3-Phospho-D-glyceroyl phosphate. ATP + 3-Phospho-D-glycerate <=> ADP + 3-Phospho-D-glyceroyl phosphate (R01512, EC 2.7.2.3). Catalysed by phosphoglycerate kinase: pgk (IE4771_CH03795).
3. 3-Phospho-D-glyceroyl phosphate <=> D-Glyceraldehyde 3-phosphate. D-Glyceraldehyde 3-phosphate + Orthophosphate + NAD+ <=> 3-Phospho-D-glyceroyl phosphate + NADH + H+ (R01061, EC 1.2.1.12). Catalysed by glyceraldehyde 3-phosphate dehydrogenase (phosphorylating): gap (IE4771_CH03791).
4. D-Glyceraldehyde 3-phosphate <=> Glycerone phosphate (R01015, EC 5.3.1.1). Catalysed by triosephosphate isomerase (TIM): tpiA-1 (IE4771_CH02289).
5. D-Glyceraldehyde 3-phosphate + Glycerone phosphate <=> D-Fructose 1,6-bisphosphate. D-Fructose 1,6-bisphosphate <=> Glycerone phosphate + D-Glyceraldehyde 3-phosphate (R01068, EC 4.1.2.13). Catalysed by fructose-bisphosphate aldolase, class I: IE4771_CH03796; fructose-bisphosphate aldolase, class II: cbbA (IE4771_PA00087).
6. D-Fructose 1,6-bisphosphate <=> D-Fructose 6-phosphate. D-Fructose 1,6-bisphosphate + H2O <=> D-Fructose 6-phosphate + Orthophosphate (R00762, EC 3.1.3.11). Catalysed by fructose-1,6-bisphosphatase I: fbp (IE4771_PA00086).
7. D-Fructose 6-phosphate + D-Glyceraldehyde 3-phosphate <=> D-Erythrose 4-phosphate + D-Xylulose 5-phosphate. Reaction R01067 (IE4771_CH02529, IE4771_CH02530, cbbT-1, cbbT-2, IE4771_PC00327, IE4771_PC00328), as in step 8 of module M00004.
8. D-Erythrose 4-phosphate + Glycerone phosphate <=> Sedoheptulose 1,7-bisphosphate. Sedoheptulose 1,7-bisphosphate <=> Glycerone phosphate + D-Erythrose 4-phosphate (R01829, EC 4.1.2.13). Catalysed by fructose-bisphosphate aldolase, class I: IE4771_CH03796; fructose-bisphosphate aldolase, class II: cbbA.
9. From the product of step 7: D-Erythrose 4-phosphate + D-Fructose 6-phosphate <=> Sedoheptulose 7-phosphate + D-Glyceraldehyde 3-phosphate. Reaction R08575 (tal), as in step 7 of module M00004.
10. From the product of step 8: Sedoheptulose 1,7-bisphosphate <=> Sedoheptulose 7-phosphate. Reaction R01845. No gene is listed for this step.
11. Sedoheptulose 7-phosphate + D-Glyceraldehyde 3-phosphate <=> D-Ribose 5-phosphate + D-Xylulose 5-phosphate. Reaction R01641 (IE4771_CH02529, IE4771_CH02530, cbbT-1, cbbT-2, IE4771_PC00327, IE4771_PC00328), as in step 6 of module M00004.
12. D-Ribose 5-phosphate <=> D-Ribulose 5-phosphate. Reaction R01056 (rpiA), as in step 5 of module M00004.
13. From the product of step 11: D-Xylulose 5-phosphate <=> D-Ribulose 5-phosphate. Reaction R01529 (rpe), as in step 4 of module M00004.
14. D-Ribulose 5-phosphate <=> D-Ribulose 1,5-bisphosphate. Reaction R01523. No gene is listed for this step.

Reductive citrate cycle (Arnon-Buchanan cycle) (module M00173, partly present):
1. Acetyl-CoA <=> Pyruvate. Reaction R01196 or R10866. No gene is listed for this step.
2. Pyruvate <=> Phosphoenolpyruvate. Reaction R00206 (ppdK), as in step 2 of module M00169.
3. Phosphoenolpyruvate <=> Oxaloacetate. Reaction R00345 (ppc), as in step 1 of module M00168.
* Alternative to steps 2-3: Pyruvate <=> Oxaloacetate. ATP + Pyruvate + HCO3- <=> ADP + Orthophosphate + Oxaloacetate (R00344, EC 6.4.1.1). Catalysed by pyruvate carboxylase: pyc (IE4771_CH04338).
4. Oxaloacetate <=> (S)-Malate. Reaction R00342 (mdh), as in step 2 of module M00168.
5. (S)-Malate <=> Fumarate. (S)-Malate <=> Fumarate + H2O (R01082, EC 4.2.1.2). Catalysed by fumarate hydratase, class I: fumA (IE4771_CH02514); fumarate hydratase, class II: fumC (IE4771_CH02511).
6. Fumarate <=> Succinate. Quinone + Succinate <=> Hydroquinone + Fumarate (R02164, EC 1.3.5.1). Catalysed by succinate dehydrogenase flavoprotein subunit: sdhA (IE4771_CH04222); succinate dehydrogenase iron-sulfur subunit: sdhB (IE4771_CH04221); succinate dehydrogenase cytochrome b subunit: sdhC (IE4771_CH04224); succinate dehydrogenase membrane anchor subunit: sdhD (IE4771_CH04223).
7. Succinate <=> Succinyl-CoA. ATP + Succinate + CoA <=> ADP + Orthophosphate + Succinyl-CoA (R00405, EC 6.2.1.5). Catalysed by succinyl-CoA synthetase alpha subunit: sucD (IE4771_CH04215); succinyl-CoA synthetase beta subunit: sucC (IE4771_CH04216).
8. Succinyl-CoA <=> 2-Oxoglutarate. Reaction R01197. No gene is listed for this step.
9. 2-Oxoglutarate <=> Isocitrate. Isocitrate + NADP+ <=> 2-Oxoglutarate + CO2 + NADPH + H+ (R00267, EC 1.1.1.42). Catalysed by isocitrate dehydrogenase: icd (IE4771_CH02448).
10. Isocitrate <=> cis-Aconitate. Isocitrate <=> cis-Aconitate + H2O (R01900, EC 4.2.1.3). Catalysed by aconitate hydratase: acnA-1 (IE4771_CH00971), acnA-2 (IE4771_CH04278).
11. cis-Aconitate <=> Citrate. Citrate <=> cis-Aconitate + H2O (R01325, EC 4.2.1.3). Catalysed by aconitate hydratase: acnA-1, acnA-2.
12. Citrate <=> (3S)-Citryl-CoA. Reaction R01322. No gene is listed for this step.
13. (3S)-Citryl-CoA <=> Oxaloacetate + Acetyl-CoA. Reaction R00354. No gene is listed for this step.

Formaldehyde assimilation, serine pathway (module M00346, partly present):
1. Glycine <=> L-Serine. 5,10-Methylenetetrahydrofolate + Glycine + H2O <=> Tetrahydrofolate + L-Serine (R00945, EC 2.1.2.1). Catalysed by glycine hydroxymethyltransferase: glyA-1 (IE4771_CH01563), glyA-2 (IE4771_CH02104).
2. L-Serine <=> Hydroxypyruvate. Reaction R00588. No gene is listed for this step.
3. Hydroxypyruvate <=> D-Glycerate. D-Glycerate + NAD+ <=> Hydroxypyruvate + NADH + H+ (R01388, EC 1.1.1.26, 1.1.1.81). Catalysed by glyoxylate reductase: gyaR-1 (IE4771_CH00155); glyoxylate/hydroxypyruvate reductase: ghrA-1 (IE4771_CH00201), ghrA-2 (IE4771_PD00348).
4. D-Glycerate <=> 2-Phospho-D-glycerate. D-Glycerate + ATP <=> 2-Phospho-D-glycerate + ADP (R08572, EC 2.7.1.165). Catalysed by glycerate 2-kinase: ttuD (IE4771_CH01875).
5. 2-Phospho-D-glycerate <=> Phosphoenolpyruvate. 2-Phospho-D-glycerate <=> Phosphoenolpyruvate + H2O (R00658, EC 4.2.1.11). Catalysed by enolase 1/2/3: eno-1 (IE4771_CH02063), eno-2 (IE4771_CH02346).
6. Phosphoenolpyruvate <=> Oxaloacetate. Reaction R00345 (ppc), as in step 1 of module M00168.
7. Oxaloacetate <=> (S)-Malate. Reaction R00342 (mdh), as in step 2 of module M00168.
8. (S)-Malate <=> L-Malyl-CoA. Reaction R01256. No gene is listed for this step.
9. L-Malyl-CoA <=> Glyoxylate. Reaction R00473. No gene is listed for this step.
10. Glyoxylate <=> Glycine. Reaction R00588. No gene is listed for this step.

Ectoine biosynthesis, aspartate => ectoine (module M00033, partly present):
1. L-Aspartate <=> 4-Phospho-L-aspartate. ATP + L-Aspartate <=> ADP + 4-Phospho-L-aspartate (R00480, EC 2.7.2.4). Catalysed by aspartate kinase: lysC (IE4771_CH04071), IE4771_PB00120.
2. 4-Phospho-L-aspartate <=> L-Aspartate 4-semialdehyde. L-Aspartate 4-semialdehyde + Orthophosphate + NADP+ <=> 4-Phospho-L-aspartate + NADPH + H+ (R02291, EC 1.2.1.11). Catalysed by aspartate-semialdehyde dehydrogenase: asd (IE4771_CH04434).
3. L-Aspartate 4-semialdehyde <=> L-2,4-Diaminobutanoate. Reaction R06977 (ectB-1, ectB-2, IE4771_PB00263, IE4771_PD00211), as in step 3 of module M00919.
4. L-2,4-Diaminobutanoate <=> N(gamma)-Acetyldiaminobutyrate. Reaction R06978. No gene is listed for this step.
5. N(gamma)-Acetyldiaminobutyrate <=> Ectoine. N(gamma)-Acetyldiaminobutyrate <=> H2O + Ectoine (R06979, EC 4.2.1.108). Catalysed by L-ectoine synthase: ectC (IE4771_CH00967).

Assimilatory sulfate reduction, sulfate => H2S (module M00176, partly present):
1. Sulfate <=> Adenylyl sulfate. ATP + Sulfate <=> Diphosphate + Adenylyl sulfate (R00529, EC 2.7.7.4). Catalysed by bifunctional enzyme CysN/CysC: nodQ (IE4771_PB00173); sulfate adenylyltransferase subunit 1: cysN (IE4771_CH01193); sulfate adenylyltransferase subunit 2: cysD (IE4771_CH01194), nodP (IE4771_PB00172).
2. Adenylyl sulfate <=> 3'-Phosphoadenylyl sulfate. ATP + Adenylyl sulfate <=> ADP + 3'-Phosphoadenylyl sulfate (R00509, EC 2.7.1.25). Catalysed by bifunctional enzyme CysN/CysC: nodQ.
3. 3'-Phosphoadenylyl sulfate <=> Sulfite. Thioredoxin + 3'-Phosphoadenylyl sulfate <=> Thioredoxin disulfide + Sulfite + Adenosine 3',5'-bisphosphate (R02021, EC 1.8.4.8). Catalysed by phosphoadenosine phosphosulfate reductase: cysH (IE4771_CH01195).
4. Sulfite <=> Hydrogen sulfide. Hydrogen sulfide + 3 NADP+ + 3 H2O <=> Sulfite + 3 NADPH + 3 H+ (R00858, EC 1.8.1.2). Catalysed by sulfite reductase (NADPH) hemoprotein beta-component: IE4771_CH02116.

Galacturonate degradation, bacteria, galacturonate => pyruvate + glyceraldehyde-3P (module M00631, partly present):
1. D-Galacturonate <=> D-Tagaturonate (R01983, EC 5.3.1.12). Catalysed by glucuronate isomerase: uxaC (IE4771_CH00104).
2. D-Tagaturonate <=> D-Altronate. Reaction R02555. No gene is listed for this step.
3. D-Altronate <=> 2-Dehydro-3-deoxy-D-gluconate. Reaction R01540. No gene is listed for this step.
4. 2-Dehydro-3-deoxy-D-gluconate <=> 2-Dehydro-3-deoxy-6-phospho-D-gluconate. ATP + 2-Dehydro-3-deoxy-D-gluconate <=> ADP + 2-Dehydro-3-deoxy-6-phospho-D-gluconate (R01541, EC 2.7.1.45). Catalysed by 2-dehydro-3-deoxygluconokinase: kdgK (IE4771_CH03363).
5. 2-Dehydro-3-deoxy-6-phospho-D-gluconate <=> Pyruvate + D-Glyceraldehyde 3-phosphate. Reaction R05605 (eda), as in step 4 of module M00008.

Catechol ortho-cleavage, catechol => 3-oxoadipate (module M00568, partly present):
1. Catechol <=> cis,cis-Muconate. Catechol + Oxygen <=> cis,cis-Muconate (R00817, EC 1.13.11.1). Catalysed by catechol 1,2-dioxygenase: IE4771_CH02024.
2. cis,cis-Muconate <=> (S)-5-Oxo-2,5-dihydrofuran-2-acetate. Reaction R06989. No gene is listed for this step.
3. (S)-5-Oxo-2,5-dihydrofuran-2-acetate <=> 2-Oxo-2,3-dihydrofuran-5-acetate. Reaction R06990. No gene is listed for this step.
4. 2-Oxo-2,3-dihydrofuran-5-acetate <=> 3-Oxoadipate. 2-Oxo-2,3-dihydrofuran-5-acetate + H2O <=> 3-Oxoadipate (R02991, EC 3.1.1.24). Catalysed by 3-oxoadipate enol-lactonase: pcaD (IE4771_PC00061).

Dimethylsulfoniopropionate (DMSP) degradation, demethylation pathway, DMSP => methanethiol (module M00990, partly present):
1. S,S-Dimethyl-beta-propiothetin <=> 3-(Methylthio)propanoate. Reaction R10333. No gene is listed for this step.
2. 3-(Methylthio)propanoate <=> 3-(Methylthio)propanoyl-CoA. ATP + 3-(Methylthio)propanoate + CoA <=> AMP + Diphosphate + 3-(Methylthio)propanoyl-CoA (R10820, EC 6.2.1.44). Catalysed by 3-(methylthio)propionyl---CoA ligase: IE4771_PA00030.
3. 3-(Methylthio)propanoyl-CoA <=> 3-(Methylthio)acryloyl-CoA. 3-(Methylthio)propanoyl-CoA + Acceptor <=> 3-(Methylthio)acryloyl-CoA + Reduced acceptor (R11130, EC 1.3.99.41). Catalysed by 3-(methylsulfanyl)propanoyl-CoA dehydrogenase: IE4771_CH00624, IE4771_CH00947.
4. 3-(Methylthio)acryloyl-CoA <=> Methanethiol + Acetaldehyde. Reaction R10936. No gene is listed for this step.

Further reactions:
* Acetyl-CoA <=> Malonyl-CoA. ATP + Acetyl-CoA + HCO3- <=> ADP + Orthophosphate + Malonyl-CoA (R00742, EC 6.4.1.2). Catalysed by acetyl-CoA carboxylase, biotin carboxylase subunit: accC-1 (IE4771_CH01979), accC-2 (IE4771_PE00657); acetyl-CoA carboxylase carboxyl transferase subunit alpha: accA (IE4771_CH04145); acetyl-CoA carboxylase carboxyl transferase subunit beta: accD (IE4771_CH00023); acetyl-CoA carboxylase biotin carboxyl carrier protein: accB-1 (IE4771_CH01980), accB-2 (IE4771_PE00658).
* 3-Hydroxypropionyl-CoA <=> Propenoyl-CoA. 3-Hydroxypropionyl-CoA <=> Propenoyl-CoA + H2O (R03045, EC 4.2.1.17). Catalysed by enoyl-CoA hydratase: fadB (IE4771_CH00393); 3-hydroxyacyl-CoA dehydrogenase / enoyl-CoA hydratase / 3-hydroxybutyryl-CoA epimerase: fadJ (IE4771_CH00626).
* Propanoyl-CoA <=> (S)-Methylmalonyl-CoA. ATP + Propanoyl-CoA + HCO3- <=> ADP + Orthophosphate + (S)-Methylmalonyl-CoA (R01859, EC 6.4.1.3). Catalysed by propionyl-CoA carboxylase alpha subunit: pccA (IE4771_CH02366); propionyl-CoA carboxylase beta subunit: pccB (IE4771_CH02372).
* (S)-Methylmalonyl-CoA <=> (R)-Methylmalonyl-CoA. (R)-Methylmalonyl-CoA <=> (S)-Methylmalonyl-CoA (R02765, EC 5.1.99.1). Catalysed by methylmalonyl-CoA/ethylmalonyl-CoA epimerase: IE4771_CH01674.
* (R)-Methylmalonyl-CoA <=> Succinyl-CoA (R00833, EC 5.4.99.2). Catalysed by methylmalonyl-CoA mutase: bhbA (IE4771_PE00526).
* 3-Methylfumaryl-CoA <=> (3S)-Citramalyl-CoA. 3-Methylfumaryl-CoA + H2O <=> (3S)-Citramalyl-CoA (R09282, EC 4.2.1.153). Catalysed by 3-methylfumaryl-CoA hydratase: IE4771_PD00151.
* Crotonoyl-CoA <=> (S)-3-Hydroxybutanoyl-CoA. (S)-3-Hydroxybutanoyl-CoA <=> Crotonoyl-CoA + H2O (R03026, EC 4.2.1.17). Catalysed by enoyl-CoA hydratase: fadB; 3-hydroxyacyl-CoA dehydrogenase / enoyl-CoA hydratase / 3-hydroxybutyryl-CoA epimerase: fadJ.
* (S)-3-Hydroxybutanoyl-CoA <=> Acetoacetyl-CoA. (S)-3-Hydroxybutanoyl-CoA + NAD+ <=> Acetoacetyl-CoA + NADH + H+ (R01975, EC 1.1.1.35). Catalysed by 3-hydroxyacyl-CoA dehydrogenase / enoyl-CoA hydratase / 3-hydroxybutyryl-CoA epimerase: fadJ.
* Acetoacetyl-CoA <=> Acetyl-CoA. 2 Acetyl-CoA <=> CoA + Acetoacetyl-CoA (R00238, EC 2.3.1.9). Catalysed by acetyl-CoA C-acetyltransferase: fadA (IE4771_CH00625), phbA-1 (IE4771_CH04354), phbA-2 (IE4771_PB00267), IE4771_PC00307, vraB (IE4771_PD00023), IE4771_PE00068.
* Catechol <=> 2-Hydroxymuconate semialdehyde. Catechol + Oxygen <=> 2-Hydroxymuconate semialdehyde (R00816, EC 1.13.11.2). Catalysed by catechol 2,3-dioxygenase: IE4771_CH02345, IE4771_PD00154; catechol 2,3-dioxygenase: IE4771_CH01305.
* 4-Methylcatechol <=> 2-Hydroxy-5-methyl-cis,cis-muconic semialdehyde. 4-Methylcatechol + Oxygen <=> 2-Hydroxy-5-methyl-cis,cis-muconic semialdehyde (R05295, EC 1.13.11.2). Catalysed by catechol 2,3-dioxygenase: IE4771_CH02345, IE4771_PD00154; catechol 2,3-dioxygenase: IE4771_CH01305.
* Acetoacetyl-CoA <=> (R)-3-Hydroxybutanoyl-CoA. (R)-3-Hydroxybutanoyl-CoA + NADP+ <=> Acetoacetyl-CoA + NADPH + H+ (R01977, EC 1.1.1.36). Catalysed by acetoacetyl-CoA reductase: phbB (IE4771_CH04355).
* (2S)-Ethylmalonyl-CoA <=> (2R)-Ethylmalonyl-CoA (R09979, EC 5.1.99.1). Catalysed by methylmalonyl-CoA/ethylmalonyl-CoA epimerase: IE4771_CH01674.
* Oxaloacetate + Acetyl-CoA <=> Citrate. Citrate + CoA <=> Acetyl-CoA + H2O + Oxaloacetate (R00351, EC 2.3.3.1). Catalysed by citrate synthase: gltA (IE4771_CH02057), IE4771_CH02284, citA (IE4771_CH02285).
* Isocitrate <=> Oxalosuccinate. Isocitrate + NADP+ <=> Oxalosuccinate + NADPH + H+ (R01899, EC 1.1.1.42). Catalysed by isocitrate dehydrogenase: icd.
* Oxalosuccinate <=> 2-Oxoglutarate. Oxalosuccinate <=> 2-Oxoglutarate + CO2 (R00268, EC 1.1.1.42). Catalysed by isocitrate dehydrogenase: icd.
* 2-Oxoglutarate <=> L-Glutamate. L-Glutamate + NADP+ + H2O <=> 2-Oxoglutarate + Ammonia + NADPH + H+ (R00248, EC 1.4.1.13, 1.4.1.3). Catalysed by glutamate dehydrogenase (NAD(P)+): IE4771_PB00269; glutamate synthase (NADPH) large chain: gltB (IE4771_CH03879); glutamate synthase (NADPH) small chain: gltD (IE4771_CH03878).
* 5-Oxopentanoate <=> Glutarate. 5-Oxopentanoate + NAD+ + H2O <=> Glutarate + NADH + H+ (R02401, EC 1.2.1.20). Catalysed by succinate-semialdehyde dehydrogenase / glutarate-semialdehyde dehydrogenase: gabD-1 (IE4771_CH00106), IE4771_CH00979, IE4771_CH02246, IE4771_PA00066, IE4771_PA00130, IE4771_PB00037, gabD-2 (IE4771_PB00270), IE4771_PD00352, IE4771_PD00372, IE4771_PD00567, IE4771_PD00607, IE4771_PE00034.
* Glutarate <=> Glutaryl-CoA. Glutarate + Succinyl-CoA <=> Glutaryl-CoA + Succinate (R13035, EC 2.8.3.-). Catalysed by glutaryl-CoA transferase: IE4771_CH03143.
* Glutaryl-CoA <=> Crotonoyl-CoA. Glutaryl-CoA + Electron-transferring flavoprotein <=> Crotonoyl-CoA + Reduced electron-transferring flavoprotein + CO2 (R02488, EC 1.3.8.6). Catalysed by glutaryl-CoA dehydrogenase: gcdH-1 (IE4771_CH02337), gcdH-2 (IE4771_PC00219).
* D-Lysine <=> 6-Amino-2-oxohexanoate (R13034). Catalysed by D-lysine oxidase: IE4771_CH00794.
* L-Pipecolate <=> (S)-2,3,4,5-Tetrahydropyridine-2-carboxylate. (S)-2,3,4,5-Tetrahydropyridine-2-carboxylate <=> L-Pipecolate (R08414). Catalysed by L-pipecolate oxidase: IE4771_CH04389.
* L-2-Aminoadipate 6-semialdehyde <=> L-2-Aminoadipate (R13037). Catalysed by L-aminoadipate-semialdehyde dehydrogenase: IE4771_CH04390.
* 2-Oxoadipate <=> (R)-2-Hydroxyglutarate. 2-Oxoadipate + Oxygen <=> (R)-2-Hydroxyglutarate + CO2 (R13011, EC 1.13.11.93). Catalysed by 2-oxoadipate dioxygenase/decarboxylase: IE4771_CH04388.
* (R)-2-Hydroxyglutarate <=> 2-Oxoglutarate (R13036, EC 1.1.-.-). Catalysed by (R)-2-hydroxyglutarate dehydrogenase: IE4771_PD00342.
* trans-Cinnamate <=> cis-3-(3-Carboxyethenyl)-3,5-cyclohexadiene-1,2-diol. trans-Cinnamate + Oxygen + NADH + H+ <=> cis-3-(3-Carboxyethenyl)-3,5-cyclohexadiene-1,2-diol + NAD+ (R06783, EC 1.14.12.19). Catalysed by 3-phenylpropionate/trans-cinnamate dioxygenase ferredoxin reductase component: IE4771_CH01435, IE4771_CH02788, IE4771_PC00416, IE4771_PD00149; 3-phenylpropionate/trans-cinnamate dioxygenase ferredoxin component: IE4771_CH02786, IE4771_PC00417.
* 4-Methylbenzyl alcohol <=> p-Tolualdehyde. 4-Methylbenzyl alcohol + NAD+ <=> p-Tolualdehyde + NADH + H+ (R05282, EC 1.1.1.90). Catalysed by aryl-alcohol dehydrogenase: IE4771_PA00070, IE4771_PA00133, IE4771_PA00138.
* 2-Methylbenzyl alcohol <=> 2-Methylbenzaldehyde. 2-Methylbenzyl alcohol + NAD+ <=> 2-Methylbenzaldehyde + NADH + H+ (R05348, EC 1.1.1.90). Catalysed by aryl-alcohol dehydrogenase: IE4771_PA00070, IE4771_PA00133, IE4771_PA00138.
* 3-Methylbenzyl alcohol <=> 3-Methylbenzaldehyde. 3-Methylbenzyl alcohol + NAD+ <=> 3-Methylbenzaldehyde + NADH + H+ (R05347, EC 1.1.1.90). Catalysed by aryl-alcohol dehydrogenase: IE4771_PA00070, IE4771_PA00133, IE4771_PA00138.
* 5-Carboxy-2-pentenoyl-CoA <=> (3S)-3-Hydroxyadipyl-CoA. 5-Carboxy-2-pentenoyl-CoA + H2O <=> (3S)-3-Hydroxyadipyl-CoA (R06942, EC 4.2.1.17). Catalysed by enoyl-CoA hydratase: fadB; 3-hydroxyacyl-CoA dehydrogenase / enoyl-CoA hydratase / 3-hydroxybutyryl-CoA epimerase: fadJ.
* (3S)-3-Hydroxyadipyl-CoA <=> 3-Oxoadipyl-CoA. (3S)-3-Hydroxyadipyl-CoA + NAD+ <=> 3-Oxoadipyl-CoA + NADH + H+ (R06941, EC 1.1.1.157, 1.1.1.35). Catalysed by 3-hydroxybutyryl-CoA dehydrogenase: hbdA-1 (IE4771_CH02336), hbdA-2 (IE4771_CH04109); 3-hydroxyacyl-CoA dehydrogenase / enoyl-CoA hydratase / 3-hydroxybutyryl-CoA epimerase: fadJ.
* 3-Oxoadipyl-CoA <=> Succinyl-CoA. Succinyl-CoA + Acetyl-CoA <=> CoA + 3-Oxoadipyl-CoA (R00829, EC 2.3.1.174). Catalysed by 3-oxoadipyl-CoA thiolase: pcaF (IE4771_PC00152).
* Acetate <=> Acetyl phosphate. ATP + Acetate <=> ADP + Acetyl phosphate (R00315, EC 2.7.2.1). Catalysed by acetate kinase: ackA (IE4771_CH03709).
* Acetate <=> Acetyl-CoA. ATP + Acetate + CoA <=> AMP + Diphosphate + Acetyl-CoA (R00235, EC 6.2.1.1). Catalysed by acetyl-CoA synthetase: IE4771_CH04087, acsA-1 (IE4771_CH04447), acsA-2 (IE4771_PD00582).
